Amino sugar and nucleotide sugar metabolism - Bacillus anthracis Ames Ancestor
KEGG pathway bar00520
Organism: Bacillus anthracis Ames Ancestor (Prokaryotes > Bacteria > Bacilli > Bacillus)
Derived from the reference map by orthology, which does not show that the pathway is active here.
Class: Metabolism > Glycan biosynthesis and metabolism

## UDP-MurNAc biosynthesis, Fru-6P => UDP-MurNAc (module M00995, complete in this genome)
1. D-Fructose 6-phosphate => D-Glucosamine 6-phosphate. L-Glutamine + D-Fructose 6-phosphate <=> L-Glutamate + D-Glucosamine 6-phosphate (R00768, EC 2.6.1.16). Catalysed by glutamine---fructose-6-phosphate transaminase (isomerizing): glmS (GBAA_0159).
2. D-Glucosamine 6-phosphate <=> alpha-D-Glucosamine 1-phosphate. alpha-D-Glucosamine 1-phosphate <=> D-Glucosamine 6-phosphate (R02060, EC 5.4.2.10). Catalysed by phosphoglucosamine mutase: glmM (GBAA_0157).
3. alpha-D-Glucosamine 1-phosphate => N-Acetyl-alpha-D-glucosamine 1-phosphate. Acetyl-CoA + alpha-D-Glucosamine 1-phosphate <=> CoA + N-Acetyl-alpha-D-glucosamine 1-phosphate (R05332, EC 2.3.1.157). Catalysed by bifunctional UDP-N-acetylglucosamine pyrophosphorylase / glucosamine-1-phosphate N-acetyltransferase: gcaD (GBAA_0048).
4. N-Acetyl-alpha-D-glucosamine 1-phosphate => UDP-N-acetyl-alpha-D-glucosamine. UTP + N-Acetyl-alpha-D-glucosamine 1-phosphate <=> Diphosphate + UDP-N-acetyl-alpha-D-glucosamine (R00416, EC 2.7.7.23). Catalysed by bifunctional UDP-N-acetylglucosamine pyrophosphorylase / glucosamine-1-phosphate N-acetyltransferase: gcaD.
5. UDP-N-acetyl-alpha-D-glucosamine => UDP-N-acetyl-3-(1-carboxyvinyl)-D-glucosamine. Phosphoenolpyruvate + UDP-N-acetyl-alpha-D-glucosamine <=> UDP-N-acetyl-3-(1-carboxyvinyl)-D-glucosamine + Orthophosphate (R00660, EC 2.5.1.7). Catalysed by UDP-N-acetylglucosamine 1-carboxyvinyltransferase: murA2 (GBAA_5578), murA1 (GBAA_5529).
6. UDP-N-acetyl-3-(1-carboxyvinyl)-D-glucosamine => UDP-N-acetylmuramate. UDP-N-acetylmuramate + NAD+ <=> UDP-N-acetyl-3-(1-carboxyvinyl)-D-glucosamine + NADH + H+ (R03191, EC 1.3.1.98). Catalysed by UDP-N-acetylmuramate dehydrogenase: murB1 (GBAA_4048), murB2 (GBAA_5315). Alternatively: UDP-N-acetylmuramate + NADP+ <=> UDP-N-acetyl-3-(1-carboxyvinyl)-D-glucosamine + NADPH + H+ (R03192, EC 1.3.1.98). Catalysed by UDP-N-acetylmuramate dehydrogenase: murB1, murB2.

## UDP-Glc biosynthesis, Glc => UDP-Glc (module M00549, complete in this genome)
1. alpha-D-Glucose => alpha-D-Glucose 6-phosphate. ATP + alpha-D-Glucose <=> ADP + alpha-D-Glucose 6-phosphate (R01786, EC 2.7.1.2). Catalysed by glucokinase: glcK (GBAA_4487).
2. alpha-D-Glucose 6-phosphate <=> D-Glucose 1-phosphate. D-Glucose 1-phosphate <=> alpha-D-Glucose 6-phosphate (R00959, EC 5.4.2.2). Catalysed by phosphoglucomutase: GBAA_5153.
3. D-Glucose 1-phosphate <=> UDP-glucose. UTP + D-Glucose 1-phosphate <=> Diphosphate + UDP-glucose (R00289, EC 2.7.7.9). Catalysed by UTP--glucose-1-phosphate uridylyltransferase: GBAA_pXO1_0129, gtaB (GBAA_5152).

## GDP-Man biosynthesis, Man => GDP-Man (module M01015, partly present)
1. D-Mannose => D-Mannose 6-phosphate. Reaction R01326. No gene is listed for this step.
2. D-Mannose 6-phosphate <=> D-Mannose 1-phosphate (R01818, EC 5.4.2.8). Catalysed by mannose-1-phosphate guanylyltransferase / phosphomannomutase: GBAA_4491.
3. D-Mannose 1-phosphate <=> GDP-mannose. GTP + D-Mannose 1-phosphate <=> Diphosphate + GDP-mannose (R00885, EC 2.7.7.13). Catalysed by mannose-1-phosphate guanylyltransferase / phosphomannomutase: GBAA_4491.

## Further reactions
- 1,6-Anhydro-N-acetyl-beta-muramate => N-Acetylmuramic acid 6-phosphate. ATP + 1,6-Anhydro-N-acetyl-beta-muramate + H2O <=> ADP + N-Acetylmuramic acid 6-phosphate (R12755, EC 2.7.1.170). Catalysed by anhydro-N-acetylmuramic acid kinase: GBAA_2465.
- UDP-glucose => UDP-glucuronate. UDP-glucose + H2O + 2 NAD+ <=> UDP-glucuronate + 2 NADH + 2 H+ (R00286, EC 1.1.1.22). Catalysed by UDPglucose 6-dehydrogenase: GBAA_pXO1_0130, ugd (GBAA_5434).
- UDP-glucose <=> UDP-alpha-D-galactose (R00291, EC 5.1.3.2). Catalysed by UDP-glucose 4-epimerase: GBAA_0507, galE2 (GBAA_5700), galE1 (GBAA_5505).
- D-Glucosamine 6-phosphate => D-Fructose 6-phosphate. D-Glucosamine 6-phosphate + H2O <=> D-Fructose 6-phosphate + Ammonia (R00765, EC 3.5.99.6). Catalysed by glucosamine-6-phosphate deaminase: nagB (GBAA_4273).
- UDP-N-acetyl-alpha-D-glucosamine <=> UDP-N-acetyl-D-mannosamine (R00420, EC 5.1.3.14). Catalysed by UDP-N-acetylglucosamine 2-epimerase (non-hydrolysing): GBAA_5433, GBAA_5509.
- Chitin => N-Acetyl-D-glucosamine. Chitin + H2O <=> N-Acetyl-D-glucosamine + Chitin (R01206, EC 3.2.1.14). Catalysed by chitinase: chi36 (GBAA_3854), GBAA_0385.
- N-Acetyl-D-glucosamine 6-phosphate => D-Glucosamine 6-phosphate. N-Acetyl-D-glucosamine 6-phosphate + H2O <=> D-Glucosamine 6-phosphate + Acetate (R02059, EC 3.5.1.25). Catalysed by N-acetylglucosamine-6-phosphate deacetylase: nagA (GBAA_4274).
- N-Acetyl-D-glucosamine => N-Acetyl-D-glucosamine 6-phosphate. Protein N(pi)-phospho-L-histidine + N-Acetyl-D-glucosamine <=> Protein histidine + N-Acetyl-D-glucosamine 6-phosphate (R05199, EC 2.7.1.193). Catalysed by sugar PTS system EIIA component: GBAA_5563; N-acetylglucosamine PTS system EIICBA or EIICB component: GBAA_0501.
- Chitin => Chitobiose. Chitin + H2O <=> Chitobiose + Chitin (R02334, EC 3.2.1.14). Catalysed by chitinase: chi36, GBAA_0385.
- N-Acetylmuramic acid 6-phosphate <=> N-Acetyl-D-glucosamine 6-phosphate. (R)-Lactate + N-Acetyl-D-glucosamine 6-phosphate <=> N-Acetylmuramic acid 6-phosphate + H2O (R08555, EC 4.2.1.126). Catalysed by N-acetylmuramic acid 6-phosphate etherase: GBAA_0822.
- N-Acetylmuramate => N-Acetylmuramic acid 6-phosphate. N-Acetylmuramate + Protein N(pi)-phospho-L-histidine <=> N-Acetylmuramic acid 6-phosphate + Protein histidine (R08559, EC 2.7.1.192). Catalysed by sugar PTS system EIIA component: GBAA_5563.
- alpha-D-Glucose 6-phosphate <=> beta-D-Fructose 6-phosphate (R02740, EC 5.3.1.9). Catalysed by glucose-6-phosphate isomerase: pgi (GBAA_5130).
- alpha-D-Glucose 6-phosphate <=> D-Fructose 6-phosphate (R13199, EC 5.3.1.9). Catalysed by glucose-6-phosphate isomerase: pgi.
- D-Glucose 1-phosphate <=> ADP-glucose. ATP + D-Glucose 1-phosphate <=> Diphosphate + ADP-glucose (R00948, EC 2.7.7.27). Catalysed by glucose-1-phosphate adenylyltransferase: glgD (GBAA_5121), glgC (GBAA_5122).
- D-Fructose => D-Fructose 6-phosphate. ATP + D-Fructose <=> ADP + D-Fructose 6-phosphate (R00760, EC 2.7.1.4). Catalysed by fructokinase: scrK (GBAA_0752).
- D-Glucose => alpha-D-Glucose 6-phosphate. Protein N(pi)-phospho-L-histidine + D-Glucose <=> Protein histidine + alpha-D-Glucose 6-phosphate (R02738, EC 2.7.1.199). Catalysed by sugar PTS system EIIA component: GBAA_5563; glucose PTS system EIICBA or EIICB component: ptsG (GBAA_4269).

## Other genes on the map
- GBAA_5512: UDP-glucose/GDP-mannose dehydrogenase family protein [K02472; EC 1.1.1.336]

## Modules complete in this genome
- UDP-Glc biosynthesis, Glc => UDP-Glc (M00549)
- UDP-GlcNAc biosynthesis, prokaryotes, Fru-6P => UDP-GlcNAc (M00909)
- UDP-MurNAc biosynthesis, Fru-6P => UDP-MurNAc (M00995)
